Glycolysis/gluconeogenesis in Enterococcus faecalis ATCC 29212
Subsystem of AGORA2 Enterococcus faecalis ATCC 29212, a genome-scale metabolic model of Enterococcus faecalis ATCC 29212, version 2.01. It holds 35 reactions and 71 genes.

reaction | equation | compartment | EC | gene rule | PMID
6-phospho-beta-glucosidase | H2O + Salicin 6-phosphate → 2-(Hydroxymethyl)phenol + D-Glucose 6-phosphate | cytosol | 3.2.1.86 | BQ6123_RS12795 or BQ6123_RS07610 or BQ6123_RS07715 or BQ6123_RS07710 or WP_075578775.1 or WP_010713431.1 or BQ6123_RS01835 or WP_002355206.1 or WP_002382651.1 or BQ6123_RS08735 or BQ6123_RS02430 or BQ6123_RS00970 or WP_010713615.1 or BQ6123_RS13250 | -
alpha-D-Glucose 6-phosphate ketol-isomerase | D-Glucose 6-phosphate ⇌ beta-D-glucose 6-phosphate | cytosol | 5.3.1.9 | BQ6123_RS01870 or WP_002357685.1 | -
beta-D-Glucose 6-phosphate ketol-isomerase | beta-D-glucose 6-phosphate ⇌ D-Fructose 6-phosphate | cytosol | 5.3.1.9 | WP_002357685.1 or BQ6123_RS01870 | -
Phosphofructokinase | ATP + D-Fructose 6-phosphate → ADP + D-Fructose 1,6-bisphosphate + H+ | cytosol | 2.7.1.11 | 1201292.3.261_22.peg | -
Fructose-Bisphosphate Aldolase | D-Fructose 1,6-bisphosphate ⇌ Dihydroxyacetone phosphate + Glyceraldehyde 3-phosphate | cytosol | 4.1.2.13 | 1201292.3.27_5.peg or 1201292.3.28_5.peg | -
Triose-Phosphate Isomerase | Dihydroxyacetone phosphate ⇌ Glyceraldehyde 3-phosphate | cytosol | 5.3.1.1 | 1201292.3.513_45.peg | -
Glyceraldehyde-3-Phosphate Dehydrogenase | Glyceraldehyde 3-phosphate + NAD+ + phosphate ⇌ 3-Phospho-D-glyceroyl phosphate + H+ + NADH | cytosol | 1.2.1.12, 1.2.1.59 | 1201292.3.515_11.peg or 1201292.3.516_11.peg | -
Diphosphoglyceromutase | 3-Phospho-D-glyceroyl phosphate ⇌ 2,3-bisphosphonato-D-glycerate(5-) + H+ | cytosol | 5.4.2.4 | BQ6123_RS09410 | -
Phosphoglycerate Kinase | 3-Phospho-D-glycerate + ATP ⇌ 3-Phospho-D-glyceroyl phosphate + ADP | cytosol | 2.7.2.3 | 1201292.3.514_30.peg | -
Fructose-Bisphosphatase | D-Fructose 1,6-bisphosphate + H2O → D-Fructose 6-phosphate + phosphate | cytosol | 3.1.3.11 | 1201292.3.418_9.peg | -
Glucose-6-Phosphate Isomerase | D-Glucose 6-phosphate ⇌ D-Fructose 6-phosphate | cytosol | 5.3.1.9 | 1201292.3.2592_27.peg | -
phosphoglucomutase | beta D-Glucose 1-phosphate ⇌ beta-D-glucose 6-phosphate | cytosol | 5.4.2.2 | (BQ6123_RS05285 or WP_075578602.1 or BQ6123_RS11645 or WP_033625550.1) or (BQ6123_RS05285 or WP_075578602.1 or BQ6123_RS11645 or WP_033625550.1) | -
Phosphoglucomutase | D-Glucose 1-phosphate ⇌ D-Glucose 6-phosphate | cytosol | 5.4.2.2, 5.4.2.5, 5.4.2.8 | WP_002419970.1 or (WP_033625550.1 or WP_075578602.1 or BQ6123_RS11645 or BQ6123_RS05285) | -
Salicin 6 phosphate glucohydrolase | H2O + Salicin 6-phosphate → 2-(Hydroxymethyl)phenol + beta-D-glucose 6-phosphate | cytosol | 3.2.1.86 | (BQ6123_RS07715 or BQ6123_RS07610 or BQ6123_RS12795 or BQ6123_RS13250 or WP_010713615.1 or BQ6123_RS00970 or WP_002382651.1 or BQ6123_RS08735 or BQ6123_RS02430 or WP_002355206.1 or BQ6123_RS01835 or BQ6123_RS07710 or WP_075578775.1 or WP_010713431.1) or (BQ6123_RS12795 or BQ6123_RS07610 or BQ6123_RS07715 or BQ6123_RS01835 or BQ6123_RS07710 or WP_075578775.1 or WP_010713431.1 or WP_002382651.1 or BQ6123_RS08735 or BQ6123_RS02430 or WP_002355206.1 or WP_010713615.1 or BQ6123_RS00970 or BQ6123_RS13250) | -
Arbutin 6-phosphate glucohydrolase | Arbutin 6-phosphate + H2O → D-Glucose 6-phosphate + Hydroquinone | cytosol | 3.2.1.86 | BQ6123_RS13250 or BQ6123_RS00970 or WP_010713615.1 or WP_002355206.1 or BQ6123_RS02430 or WP_002382651.1 or BQ6123_RS08735 or WP_010713431.1 or WP_075578775.1 or BQ6123_RS07710 or BQ6123_RS01835 or BQ6123_RS07715 or BQ6123_RS07610 or BQ6123_RS12795 | -
Arbutin 6-phosphate glucohydrolase | Arbutin 6-phosphate + H2O → beta-D-glucose 6-phosphate + Hydroquinone | cytosol | 3.2.1.86 | (BQ6123_RS07610 or BQ6123_RS07715 or BQ6123_RS12795 or BQ6123_RS00970 or WP_010713615.1 or BQ6123_RS13250 or WP_075578775.1 or WP_010713431.1 or BQ6123_RS07710 or BQ6123_RS01835 or WP_002355206.1 or WP_002382651.1 or BQ6123_RS08735 or BQ6123_RS02430) or (BQ6123_RS12795 or BQ6123_RS07610 or BQ6123_RS07715 or BQ6123_RS01835 or WP_075578775.1 or WP_010713431.1 or BQ6123_RS07710 or WP_002382651.1 or BQ6123_RS08735 or BQ6123_RS02430 or WP_002355206.1 or WP_010713615.1 or BQ6123_RS00970 or BQ6123_RS13250) | -
alpha-D-Hexose 1-phosphate 1,6-phosphomutase | alpha-D-Hexose 1-phosphate ⇌ alpha-D-Hexose 6-phosphate | cytosol | - | WP_033625550.1 or BQ6123_RS11645 or WP_075578602.1 or BQ6123_RS05285 | -
alcohol dehydrogenase (ethanol) | Ethanol + NAD+ ⇌ Acetaldehyde + H+ + NADH | cytosol | 1.1.1.1, 1.1.1.71 | (BQ6123_RS02595 or WP_010707222.1 or BQ6123_RS03520 or WP_002401114.1 or WP_002361859.1 or BQ6123_RS05570) or (WP_002401114.1 or WP_002361859.1 or BQ6123_RS02595 or WP_010707222.1 or BQ6123_RS03520 or BQ6123_RS05570) | -
Aldehyde Dehydrogenase (Acetaldehyde, NAD) | Acetaldehyde + H2O + NAD+ → Acetate + 2 H+ + NADH | cytosol | 1.2.1.3, 1.2.1.5 | WP_002361555.1 or WP_002357511.1 | -
Acetyl Coenzyme A Synthetase | Acetate + ATP + CoA → Acetyl-CoA + AMP + Diphosphate | cytosol | 6.2.1.1 | - | -
pyruvate dehydrogenase (dihydrolipoamide) reversible | S-Acetyldihydrolipoamide + CoA ⇌ Acetyl-CoA + dihydrolipoamide | cytosol | 2.3.1.12 | BQ6123_RS01555 | -
pyruvate dehydrogenase (dihydrolipoamide dehydrogenase) | dihydrolipoamide + NAD+ → H+ + lipoamide + NADH | cytosol | 1.8.1.4 | BQ6123_RS02715 or BQ6123_RS01560 or BQ6123_RS12440 | -
6-phospho-beta-glucosidase | 6-Phospho-beta-D-glucosyl-(1,4)-D-glucose + H2O → D-Glucose 6-phosphate + D-glucose | cytosol | 3.2.1.86 | (BQ6123_RS12795 or BQ6123_RS07610 or BQ6123_RS07715 or WP_075578775.1 or BQ6123_RS07710 or WP_010713431.1 or BQ6123_RS01835 or WP_002355206.1 or WP_002382651.1 or BQ6123_RS08735 or BQ6123_RS02430 or BQ6123_RS00970 or WP_010713615.1 or BQ6123_RS13250) or (BQ6123_RS12795 or BQ6123_RS07715 or BQ6123_RS07610 or WP_010713431.1 or WP_075578775.1 or BQ6123_RS07710 or BQ6123_RS01835 or WP_002355206.1 or BQ6123_RS02430 or WP_002382651.1 or BQ6123_RS08735 or BQ6123_RS00970 or WP_010713615.1 or BQ6123_RS13250) | -
aldose 1-epimerase (glucose), reversible | beta D-glucose ⇌ D-glucose | cytosol | 5.1.3.3 | WP_002363997.1 or BQ6123_RS05290 or BQ6123_RS00140 | -
Hexokinase (D-Glucose:ATP) | ATP + D-glucose → ADP + D-Glucose 6-phosphate + H+ | cytosol | 2.7.1.1, 2.7.1.2 | BQ6123_RS13625 or WP_002356333.1 | -
Enolase | D-Glycerate 2-phosphate ⇌ H2O + Phosphoenolpyruvate | cytosol | 4.2.1.11 | 1201292.3.512_3.peg | -
Pyruvate Kinase | ADP + H+ + Phosphoenolpyruvate → ATP + Pyruvate | cytosol | 2.7.1.40 | 1201292.3.262_36.peg or 1201292.3.263_36.peg | -
L-Lactate Dehydrogenase | L-lactate + NAD+ ⇌ H+ + NADH + Pyruvate | cytosol | 1.1.1.27 | (WP_002358635.1 or BQ6123_RS10195 or WP_002356251.1 or BQ6123_RS06870) or (BQ6123_RS06870 or BQ6123_RS10195 or WP_002356251.1 or WP_002358635.1) | -
Pyruvate,phosphate dikinase. | ATP + phosphate + Pyruvate → AMP + H+ + Phosphoenolpyruvate + Diphosphate | cytosol | 2.7.9.1 | BQ6123_RS04925 or WP_010775684.1 | -
fructose-1-phosphate kinase | ATP + D-Fructose 1-phosphate → ADP + D-Fructose 1,6-bisphosphate + H+ | cytosol | 2.7.1.56 | ((BQ6123_RS06460 or WP_010775586.1 or BQ6123_RS06585 or WP_010713883.1) and (BQ6123_RS03430 or WP_010707483.1 or BQ6123_RS06585)) or (WP_010775714.1 or BQ6123_RS00145) | -
ATPD-glucose 6-phosphotransferase | ATP + beta D-glucose → ADP + beta-D-glucose 6-phosphate + H+ | cytosol | 2.7.1.1 | BQ6123_RS13625 or WP_002356333.1 | -
3-Phospho-D-erythronate hydro-lyase | 3-Phospho-D-erythronate ⇌ H2O + Phosphoenol-4-deoxy-3-tetrulosonate | cytosol | - | WP_016618130.1 or BQ6123_RS07100 | -
Phosphofructokinase | ATP + D-Tagatose 6-phosphate → ADP + H+ + D-Tagatose 1,6-biphosphate | cytosol | 2.7.1.11 | ((BQ6123_RS06585 or BQ6123_RS03430 or WP_010707483.1) and (BQ6123_RS06585 or WP_010775586.1 or BQ6123_RS06460 or WP_010713883.1)) or BQ6123_RS04805 or BQ6123_RS06355 or (WP_010775714.1 or BQ6123_RS00145) | -
Phosphoglycerate Mutase | D-Glycerate 2-phosphate ⇌ 3-Phospho-D-glycerate | cytosol | 5.4.2.1, 5.4.2.11, 5.4.2.12 | 1201292.3.1883_33.peg or 1201292.3.697_33.peg | -
D-Glyceraldehyde:NAD+ Oxidoreductase Ec:1.2.1.3 | D-Glyceraldehyde + H2O + NAD+ ⇌ D-glycerate + 2 H+ + NADH | cytosol | 1.2.1.3 | WP_002361555.1 or WP_002357511.1 | -